One subsystem of pfal_GII (Chenmengpin/computational-biology), a genome-scale metabolic model of Plasmodium falciparum 3D7: 3 reactions and 4 genes.

- D-Glucose1-phosphate + H+ + UTP => Diphosphate + UDPglucose in the cytosol. UTP-glucose-1-phosphate uridylyltransferase (irreversible) (EC 2.7.7.64, 2.7.7.9), encoded by PF3D7_1343600 or PF3D7_0517500.
- Dolichol(11subunits)phosphate + UDP-N-acetyl-D-glucosamine => N-Acetyl-D-glucosaminyldiphosphodolichol(11) + UMP in the cytosol. GLCNACPT dolp11, encoded by ALG7 [PF3D7_0321200] or ALG13 [PF3D7_0806400].
- Dolichol(12subunits)phosphate + UDP-N-acetyl-D-glucosamine => N-Acetyl-D-glucosaminyldiphosphodolichol(12) + UMP in the cytosol. GLCNACPT dolp12, encoded by ALG7 [PF3D7_0321200] or ALG13 [PF3D7_0806400].

Genes: PF3D7_1343600, PF3D7_0517500, ALG7, ALG13

Subsystem: Aminosugars metabolism